# Probable phospholipid-transporting ATPase IG (gene ATP11C, UniProt Q8NB49, HMDBP01131); also called ATPase IQ, ATPase class VI type 11C (part 20 of 22)

Organism: Homo sapiens

## Associated metabolites
PA(22:6(4Z,7Z,10Z,13Z,16Z,19Z)/18:2(9Z,12Z)); PA(22:6(4Z,7Z,10Z,13Z,16Z,19Z)/18:3(10,12,15)-OH(9)); PA(22:6(4Z,7Z,10Z,13Z,16Z,19Z)/18:3(6Z,9Z,12Z)); PA(22:6(4Z,7Z,10Z,13Z,16Z,19Z)/18:3(9,11,15)-OH(13)); PA(22:6(4Z,7Z,10Z,13Z,16Z,19Z)/18:3(9Z,12Z,15Z)); PA(22:6(4Z,7Z,10Z,13Z,16Z,19Z)/18:4(6Z,9Z,12Z,15Z)); PA(22:6(4Z,7Z,10Z,13Z,16Z,19Z)/20:0); PA(22:6(4Z,7Z,10Z,13Z,16Z,19Z)/20:1(11Z)); PA(22:6(4Z,7Z,10Z,13Z,16Z,19Z)/20:2(11Z,14Z)); PA(22:6(4Z,7Z,10Z,13Z,16Z,19Z)/20:3(5Z,11Z,14Z)-O(8,9)); PA(22:6(4Z,7Z,10Z,13Z,16Z,19Z)/20:3(5Z,8Z,11Z)); PA(22:6(4Z,7Z,10Z,13Z,16Z,19Z)/20:3(5Z,8Z,11Z)-O(14R,15S)); PA(22:6(4Z,7Z,10Z,13Z,16Z,19Z)/20:3(5Z,8Z,14Z)-O(11S,12R)); PA(22:6(4Z,7Z,10Z,13Z,16Z,19Z)/20:3(6,8,11)-OH(5)); PA(22:6(4Z,7Z,10Z,13Z,16Z,19Z)/20:3(8Z,11Z,14Z)); PA(22:6(4Z,7Z,10Z,13Z,16Z,19Z)/20:3(8Z,11Z,14Z)-2OH(5,6)); PA(22:6(4Z,7Z,10Z,13Z,16Z,19Z)/20:3(8Z,11Z,14Z)-O(5,6)); PA(22:6(4Z,7Z,10Z,13Z,16Z,19Z)/20:4(5E,8Z,12Z,14Z)-OH(11R)); PA(22:6(4Z,7Z,10Z,13Z,16Z,19Z)/20:4(5Z,7E,11Z,14Z)-OH(9)); PA(22:6(4Z,7Z,10Z,13Z,16Z,19Z)/20:4(5Z,8Z,10E,14Z)-OH(12S)); PA(22:6(4Z,7Z,10Z,13Z,16Z,19Z)/20:4(5Z,8Z,11Z,13E)+=O(15)); PA(22:6(4Z,7Z,10Z,13Z,16Z,19Z)/20:4(5Z,8Z,11Z,13E)-OH(15S)); PA(22:6(4Z,7Z,10Z,13Z,16Z,19Z)/20:4(5Z,8Z,11Z,14Z)); PA(22:6(4Z,7Z,10Z,13Z,16Z,19Z)/20:4(5Z,8Z,11Z,14Z)-OH(16R)); PA(22:6(4Z,7Z,10Z,13Z,16Z,19Z)/20:4(5Z,8Z,11Z,14Z)-OH(17)); PA(22:6(4Z,7Z,10Z,13Z,16Z,19Z)/20:4(5Z,8Z,11Z,14Z)-OH(18R)); PA(22:6(4Z,7Z,10Z,13Z,16Z,19Z)/20:4(5Z,8Z,11Z,14Z)-OH(19S)); PA(22:6(4Z,7Z,10Z,13Z,16Z,19Z)/20:4(5Z,8Z,11Z,14Z)-OH(20)); PA(22:6(4Z,7Z,10Z,13Z,16Z,19Z)/20:4(6E,8Z,11Z,13E)-2OH(5S,15S)); PA(22:6(4Z,7Z,10Z,13Z,16Z,19Z)/20:4(6E,8Z,11Z,14Z)+=O(5)); PA(22:6(4Z,7Z,10Z,13Z,16Z,19Z)/20:4(6E,8Z,11Z,14Z)-OH(5S)); PA(22:6(4Z,7Z,10Z,13Z,16Z,19Z)/20:4(6Z,8E,10E,14Z)-2OH(5S,12R)); PA(22:6(4Z,7Z,10Z,13Z,16Z,19Z)/20:4(7E,9E,11Z,13E)-3OH(5S,6R,15S)); PA(22:6(4Z,7Z,10Z,13Z,16Z,19Z)/20:4(8Z,11Z,14Z,17Z)); PA(22:6(4Z,7Z,10Z,13Z,16Z,19Z)/20:4(8Z,11Z,14Z,17Z)-2OH(5S,6R)); PA(22:6(4Z,7Z,10Z,13Z,16Z,19Z)/20:5(5Z,8Z,10E,14Z,17Z)-OH(12)); PA(22:6(4Z,7Z,10Z,13Z,16Z,19Z)/20:5(5Z,8Z,11Z,14Z,16E)-OH(18)); PA(22:6(4Z,7Z,10Z,13Z,16Z,19Z)/20:5(5Z,8Z,11Z,14Z,16E)-OH(18R)); PA(22:6(4Z,7Z,10Z,13Z,16Z,19Z)/20:5(5Z,8Z,11Z,14Z,17Z)); PA(22:6(4Z,7Z,10Z,13Z,16Z,19Z)/20:5(6E,8Z,11Z,14Z,17Z)-OH(5)); PA(22:6(4Z,7Z,10Z,13Z,16Z,19Z)/20:5(7Z,9Z,11E,13E,17Z)-3OH(5,6,15)); PA(22:6(4Z,7Z,10Z,13Z,16Z,19Z)/22:0); PA(22:6(4Z,7Z,10Z,13Z,16Z,19Z)/22:1(13Z)); PA(22:6(4Z,7Z,10Z,13Z,16Z,19Z)/22:2(13Z,16Z)); PA(22:6(4Z,7Z,10Z,13Z,16Z,19Z)/22:4(7Z,10Z,13Z,16Z)); PA(22:6(4Z,7Z,10Z,13Z,16Z,19Z)/22:5(4Z,7Z,10Z,13Z,16Z)); PA(22:6(4Z,7Z,10Z,13Z,16Z,19Z)/22:5(4Z,7Z,10Z,13Z,19Z)-O(16,17)); PA(22:6(4Z,7Z,10Z,13Z,16Z,19Z)/22:5(7Z,10Z,13Z,16Z,19Z)); PA(22:6(4Z,7Z,10Z,13Z,16Z,19Z)/22:6(4Z,7Z,10Z,12E,16Z,19Z)-OH(14)); PA(22:6(4Z,7Z,10Z,13Z,16Z,19Z)/22:6(4Z,7Z,10Z,13E,15E,19Z)-OH(17)); PA(22:6(4Z,7Z,10Z,13Z,16Z,19Z)/22:6(4Z,7Z,10Z,13Z,16Z,19Z)); PA(22:6(4Z,7Z,10Z,13Z,16Z,19Z)/22:6(4Z,7Z,11E,13Z,15E,19Z)-2OH(10S,17)); PA(22:6(4Z,7Z,10Z,13Z,16Z,19Z)/22:6(4Z,8Z,10Z,13Z,16Z,19Z)-OH(7)); PA(22:6(4Z,7Z,10Z,13Z,16Z,19Z)/22:6(5Z,7Z,10Z,13Z,16Z,19Z)-OH(4)); PA(22:6(4Z,7Z,10Z,13Z,16Z,19Z)/22:6(5Z,8E,10Z,13Z,15E,19Z)-2OH(7S, 17S)); PA(22:6(4Z,7Z,10Z,13Z,16Z,19Z)/24:0); PA(22:6(4Z,7Z,10Z,13Z,16Z,19Z)/24:1(15Z)); PA(22:6(4Z,7Z,10Z,13Z,16Z,19Z)/5-iso PGF2VI); PA(22:6(4Z,7Z,10Z,13Z,16Z,19Z)/6 keto-PGF1alpha); PA(22:6(4Z,7Z,10Z,13Z,16Z,19Z)/LTE4); PA(22:6(4Z,7Z,10Z,13Z,16Z,19Z)/PGD1); PA(22:6(4Z,7Z,10Z,13Z,16Z,19Z)/PGD2); PA(22:6(4Z,7Z,10Z,13Z,16Z,19Z)/PGE1); PA(22:6(4Z,7Z,10Z,13Z,16Z,19Z)/PGE2); PA(22:6(4Z,7Z,10Z,13Z,16Z,19Z)/PGF1alpha); PA(22:6(4Z,7Z,10Z,13Z,16Z,19Z)/PGF2alpha); PA(22:6(4Z,7Z,10Z,13Z,16Z,19Z)/PGJ2); PA(22:6(4Z,7Z,10Z,13Z,16Z,19Z)/TXB2); PA(22:6(4Z,7Z,11E,13Z,15E,19Z)-2OH(10S,17)/10:0); PA(22:6(4Z,7Z,11E,13Z,15E,19Z)-2OH(10S,17)/12:0); PA(22:6(4Z,7Z,11E,13Z,15E,19Z)-2OH(10S,17)/13:0); PA(22:6(4Z,7Z,11E,13Z,15E,19Z)-2OH(10S,17)/14:0); PA(22:6(4Z,7Z,11E,13Z,15E,19Z)-2OH(10S,17)/14:1(9Z)); PA(22:6(4Z,7Z,11E,13Z,15E,19Z)-2OH(10S,17)/15:0); PA(22:6(4Z,7Z,11E,13Z,15E,19Z)-2OH(10S,17)/16:0); PA(22:6(4Z,7Z,11E,13Z,15E,19Z)-2OH(10S,17)/16:1(9Z)); PA(22:6(4Z,7Z,11E,13Z,15E,19Z)-2OH(10S,17)/17:0); PA(22:6(4Z,7Z,11E,13Z,15E,19Z)-2OH(10S,17)/18:0); PA(22:6(4Z,7Z,11E,13Z,15E,19Z)-2OH(10S,17)/18:1(11Z)); PA(22:6(4Z,7Z,11E,13Z,15E,19Z)-2OH(10S,17)/18:1(9Z)); PA(22:6(4Z,7Z,11E,13Z,15E,19Z)-2OH(10S,17)/18:2(9Z,11Z)); PA(22:6(4Z,7Z,11E,13Z,15E,19Z)-2OH(10S,17)/18:2(9Z,12Z)); PA(22:6(4Z,7Z,11E,13Z,15E,19Z)-2OH(10S,17)/18:3(6Z,9Z,12Z)); PA(22:6(4Z,7Z,11E,13Z,15E,19Z)-2OH(10S,17)/18:3(9Z,12Z,15Z)); PA(22:6(4Z,7Z,11E,13Z,15E,19Z)-2OH(10S,17)/18:4(6Z,9Z,12Z,15Z)); PA(22:6(4Z,7Z,11E,13Z,15E,19Z)-2OH(10S,17)/19:0); PA(22:6(4Z,7Z,11E,13Z,15E,19Z)-2OH(10S,17)/19:2(10Z,13Z)); PA(22:6(4Z,7Z,11E,13Z,15E,19Z)-2OH(10S,17)/20:0); PA(22:6(4Z,7Z,11E,13Z,15E,19Z)-2OH(10S,17)/20:1(11Z)); PA(22:6(4Z,7Z,11E,13Z,15E,19Z)-2OH(10S,17)/20:2(11Z,14Z)); PA(22:6(4Z,7Z,11E,13Z,15E,19Z)-2OH(10S,17)/20:3(5Z,8Z,11Z)); PA(22:6(4Z,7Z,11E,13Z,15E,19Z)-2OH(10S,17)/20:3(8Z,11Z,14Z)); PA(22:6(4Z,7Z,11E,13Z,15E,19Z)-2OH(10S,17)/20:4(5Z,8Z,11Z,14Z)); PA(22:6(4Z,7Z,11E,13Z,15E,19Z)-2OH(10S,17)/20:4(8Z,11Z,14Z,17Z)); PA(22:6(4Z,7Z,11E,13Z,15E,19Z)-2OH(10S,17)/20:5(5Z,8Z,11Z,14Z,17Z)); PA(22:6(4Z,7Z,11E,13Z,15E,19Z)-2OH(10S,17)/21:0); PA(22:6(4Z,7Z,11E,13Z,15E,19Z)-2OH(10S,17)/22:0); PA(22:6(4Z,7Z,11E,13Z,15E,19Z)-2OH(10S,17)/22:1(13Z)); PA(22:6(4Z,7Z,11E,13Z,15E,19Z)-2OH(10S,17)/22:2(13Z,16Z)); PA(22:6(4Z,7Z,11E,13Z,15E,19Z)-2OH(10S,17)/22:4(7Z,10Z,13Z,16Z)); PA(22:6(4Z,7Z,11E,13Z,15E,19Z)-2OH(10S,17)/22:5(4Z,7Z,10Z,13Z,16Z)); PA(22:6(4Z,7Z,11E,13Z,15E,19Z)-2OH(10S,17)/22:5(7Z,10Z,13Z,16Z,19Z)); PA(22:6(4Z,7Z,11E,13Z,15E,19Z)-2OH(10S,17)/22:6(4Z,7Z,10Z,13Z,16Z,19Z)); PA(22:6(4Z,7Z,11E,13Z,15E,19Z)-2OH(10S,17)/24:0); PA(22:6(4Z,7Z,11E,13Z,15E,19Z)-2OH(10S,17)/24:1(15Z)); PA(22:6(4Z,7Z,11E,13Z,15E,19Z)-2OH(10S,17)/2:0); PA(22:6(4Z,7Z,11E,13Z,15E,19Z)-2OH(10S,17)/8:0); PA(22:6(4Z,7Z,11E,13Z,15E,19Z)-2OH(10S,17)/a-13:0); PA(22:6(4Z,7Z,11E,13Z,15E,19Z)-2OH(10S,17)/a-15:0); PA(22:6(4Z,7Z,11E,13Z,15E,19Z)-2OH(10S,17)/a-17:0); PA(22:6(4Z,7Z,11E,13Z,15E,19Z)-2OH(10S,17)/a-21:0); PA(22:6(4Z,7Z,11E,13Z,15E,19Z)-2OH(10S,17)/a-25:0); PA(22:6(4Z,7Z,11E,13Z,15E,19Z)-2OH(10S,17)/i-12:0); PA(22:6(4Z,7Z,11E,13Z,15E,19Z)-2OH(10S,17)/i-13:0); PA(22:6(4Z,7Z,11E,13Z,15E,19Z)-2OH(10S,17)/i-14:0); PA(22:6(4Z,7Z,11E,13Z,15E,19Z)-2OH(10S,17)/i-15:0); PA(22:6(4Z,7Z,11E,13Z,15E,19Z)-2OH(10S,17)/i-16:0); PA(22:6(4Z,7Z,11E,13Z,15E,19Z)-2OH(10S,17)/i-17:0); PA(22:6(4Z,7Z,11E,13Z,15E,19Z)-2OH(10S,17)/i-18:0); PA(22:6(4Z,7Z,11E,13Z,15E,19Z)-2OH(10S,17)/i-19:0); PA(22:6(4Z,7Z,11E,13Z,15E,19Z)-2OH(10S,17)/i-20:0); PA(22:6(4Z,7Z,11E,13Z,15E,19Z)-2OH(10S,17)/i-21:0); PA(22:6(4Z,7Z,11E,13Z,15E,19Z)-2OH(10S,17)/i-22:0); PA(22:6(4Z,7Z,11E,13Z,15E,19Z)-2OH(10S,17)/i-24:0); PA(22:6(4Z,7Z,11E,13Z,15E,19Z)-2OH(10S,17)/P-16:0); PA(22:6(4Z,8Z,10Z,13Z,16Z,19Z)-OH(7)/10:0); PA(22:6(4Z,8Z,10Z,13Z,16Z,19Z)-OH(7)/12:0); PA(22:6(4Z,8Z,10Z,13Z,16Z,19Z)-OH(7)/13:0); PA(22:6(4Z,8Z,10Z,13Z,16Z,19Z)-OH(7)/14:0); PA(22:6(4Z,8Z,10Z,13Z,16Z,19Z)-OH(7)/14:1(9Z)); PA(22:6(4Z,8Z,10Z,13Z,16Z,19Z)-OH(7)/15:0); PA(22:6(4Z,8Z,10Z,13Z,16Z,19Z)-OH(7)/16:0); PA(22:6(4Z,8Z,10Z,13Z,16Z,19Z)-OH(7)/16:1(9Z)); PA(22:6(4Z,8Z,10Z,13Z,16Z,19Z)-OH(7)/17:0); PA(22:6(4Z,8Z,10Z,13Z,16Z,19Z)-OH(7)/18:0); PA(22:6(4Z,8Z,10Z,13Z,16Z,19Z)-OH(7)/18:1(11Z)); PA(22:6(4Z,8Z,10Z,13Z,16Z,19Z)-OH(7)/18:1(9Z)); PA(22:6(4Z,8Z,10Z,13Z,16Z,19Z)-OH(7)/18:2(9Z,11Z)); PA(22:6(4Z,8Z,10Z,13Z,16Z,19Z)-OH(7)/18:2(9Z,12Z)); PA(22:6(4Z,8Z,10Z,13Z,16Z,19Z)-OH(7)/18:3(6Z,9Z,12Z)); PA(22:6(4Z,8Z,10Z,13Z,16Z,19Z)-OH(7)/18:3(9Z,12Z,15Z)); PA(22:6(4Z,8Z,10Z,13Z,16Z,19Z)-OH(7)/18:4(6Z,9Z,12Z,15Z)); PA(22:6(4Z,8Z,10Z,13Z,16Z,19Z)-OH(7)/19:0); PA(22:6(4Z,8Z,10Z,13Z,16Z,19Z)-OH(7)/19:2(10Z,13Z)); PA(22:6(4Z,8Z,10Z,13Z,16Z,19Z)-OH(7)/20:0); PA(22:6(4Z,8Z,10Z,13Z,16Z,19Z)-OH(7)/20:1(11Z)); PA(22:6(4Z,8Z,10Z,13Z,16Z,19Z)-OH(7)/20:2(11Z,14Z)); PA(22:6(4Z,8Z,10Z,13Z,16Z,19Z)-OH(7)/20:3(5Z,8Z,11Z)); PA(22:6(4Z,8Z,10Z,13Z,16Z,19Z)-OH(7)/20:3(8Z,11Z,14Z)); PA(22:6(4Z,8Z,10Z,13Z,16Z,19Z)-OH(7)/20:4(5Z,8Z,11Z,14Z)); PA(22:6(4Z,8Z,10Z,13Z,16Z,19Z)-OH(7)/20:4(8Z,11Z,14Z,17Z)); PA(22:6(4Z,8Z,10Z,13Z,16Z,19Z)-OH(7)/20:5(5Z,8Z,11Z,14Z,17Z)); PA(22:6(4Z,8Z,10Z,13Z,16Z,19Z)-OH(7)/21:0); PA(22:6(4Z,8Z,10Z,13Z,16Z,19Z)-OH(7)/22:0); PA(22:6(4Z,8Z,10Z,13Z,16Z,19Z)-OH(7)/22:1(13Z)); PA(22:6(4Z,8Z,10Z,13Z,16Z,19Z)-OH(7)/22:2(13Z,16Z)); PA(22:6(4Z,8Z,10Z,13Z,16Z,19Z)-OH(7)/22:4(7Z,10Z,13Z,16Z)); PA(22:6(4Z,8Z,10Z,13Z,16Z,19Z)-OH(7)/22:5(4Z,7Z,10Z,13Z,16Z)); PA(22:6(4Z,8Z,10Z,13Z,16Z,19Z)-OH(7)/22:5(7Z,10Z,13Z,16Z,19Z)); PA(22:6(4Z,8Z,10Z,13Z,16Z,19Z)-OH(7)/22:6(4Z,7Z,10Z,13Z,16Z,19Z)); PA(22:6(4Z,8Z,10Z,13Z,16Z,19Z)-OH(7)/24:0); PA(22:6(4Z,8Z,10Z,13Z,16Z,19Z)-OH(7)/24:1(15Z)); PA(22:6(4Z,8Z,10Z,13Z,16Z,19Z)-OH(7)/2:0); PA(22:6(4Z,8Z,10Z,13Z,16Z,19Z)-OH(7)/8:0); PA(22:6(4Z,8Z,10Z,13Z,16Z,19Z)-OH(7)/a-13:0); PA(22:6(4Z,8Z,10Z,13Z,16Z,19Z)-OH(7)/a-15:0); PA(22:6(4Z,8Z,10Z,13Z,16Z,19Z)-OH(7)/a-17:0); PA(22:6(4Z,8Z,10Z,13Z,16Z,19Z)-OH(7)/a-21:0); PA(22:6(4Z,8Z,10Z,13Z,16Z,19Z)-OH(7)/a-25:0); PA(22:6(4Z,8Z,10Z,13Z,16Z,19Z)-OH(7)/i-12:0); PA(22:6(4Z,8Z,10Z,13Z,16Z,19Z)-OH(7)/i-13:0); PA(22:6(4Z,8Z,10Z,13Z,16Z,19Z)-OH(7)/i-14:0); PA(22:6(4Z,8Z,10Z,13Z,16Z,19Z)-OH(7)/i-15:0); PA(22:6(4Z,8Z,10Z,13Z,16Z,19Z)-OH(7)/i-16:0); PA(22:6(4Z,8Z,10Z,13Z,16Z,19Z)-OH(7)/i-17:0); PA(22:6(4Z,8Z,10Z,13Z,16Z,19Z)-OH(7)/i-18:0); PA(22:6(4Z,8Z,10Z,13Z,16Z,19Z)-OH(7)/i-19:0); PA(22:6(4Z,8Z,10Z,13Z,16Z,19Z)-OH(7)/i-20:0); PA(22:6(4Z,8Z,10Z,13Z,16Z,19Z)-OH(7)/i-21:0); PA(22:6(4Z,8Z,10Z,13Z,16Z,19Z)-OH(7)/i-22:0); PA(22:6(4Z,8Z,10Z,13Z,16Z,19Z)-OH(7)/i-24:0); PA(22:6(4Z,8Z,10Z,13Z,16Z,19Z)-OH(7)/P-16:0); PA(22:6(5Z,7Z,10Z,13Z,16Z,19Z)-OH(4)/10:0); PA(22:6(5Z,7Z,10Z,13Z,16Z,19Z)-OH(4)/12:0); PA(22:6(5Z,7Z,10Z,13Z,16Z,19Z)-OH(4)/13:0); PA(22:6(5Z,7Z,10Z,13Z,16Z,19Z)-OH(4)/14:0); PA(22:6(5Z,7Z,10Z,13Z,16Z,19Z)-OH(4)/14:1(9Z)); PA(22:6(5Z,7Z,10Z,13Z,16Z,19Z)-OH(4)/15:0); PA(22:6(5Z,7Z,10Z,13Z,16Z,19Z)-OH(4)/16:0); PA(22:6(5Z,7Z,10Z,13Z,16Z,19Z)-OH(4)/16:1(9Z)); PA(22:6(5Z,7Z,10Z,13Z,16Z,19Z)-OH(4)/17:0); PA(22:6(5Z,7Z,10Z,13Z,16Z,19Z)-OH(4)/18:0); PA(22:6(5Z,7Z,10Z,13Z,16Z,19Z)-OH(4)/18:1(11Z)); PA(22:6(5Z,7Z,10Z,13Z,16Z,19Z)-OH(4)/18:1(9Z)); PA(22:6(5Z,7Z,10Z,13Z,16Z,19Z)-OH(4)/18:2(9Z,11Z)); PA(22:6(5Z,7Z,10Z,13Z,16Z,19Z)-OH(4)/18:2(9Z,12Z)); PA(22:6(5Z,7Z,10Z,13Z,16Z,19Z)-OH(4)/18:3(6Z,9Z,12Z)); PA(22:6(5Z,7Z,10Z,13Z,16Z,19Z)-OH(4)/18:3(9Z,12Z,15Z)); PA(22:6(5Z,7Z,10Z,13Z,16Z,19Z)-OH(4)/18:4(6Z,9Z,12Z,15Z)); PA(22:6(5Z,7Z,10Z,13Z,16Z,19Z)-OH(4)/19:0); PA(22:6(5Z,7Z,10Z,13Z,16Z,19Z)-OH(4)/19:2(10Z,13Z)); PA(22:6(5Z,7Z,10Z,13Z,16Z,19Z)-OH(4)/20:0); PA(22:6(5Z,7Z,10Z,13Z,16Z,19Z)-OH(4)/20:1(11Z)); PA(22:6(5Z,7Z,10Z,13Z,16Z,19Z)-OH(4)/20:2(11Z,14Z)); PA(22:6(5Z,7Z,10Z,13Z,16Z,19Z)-OH(4)/20:3(5Z,8Z,11Z)); PA(22:6(5Z,7Z,10Z,13Z,16Z,19Z)-OH(4)/20:3(8Z,11Z,14Z)); PA(22:6(5Z,7Z,10Z,13Z,16Z,19Z)-OH(4)/20:4(5Z,8Z,11Z,14Z)); PA(22:6(5Z,7Z,10Z,13Z,16Z,19Z)-OH(4)/20:4(8Z,11Z,14Z,17Z)); PA(22:6(5Z,7Z,10Z,13Z,16Z,19Z)-OH(4)/20:5(5Z,8Z,11Z,14Z,17Z)); PA(22:6(5Z,7Z,10Z,13Z,16Z,19Z)-OH(4)/21:0); PA(22:6(5Z,7Z,10Z,13Z,16Z,19Z)-OH(4)/22:0); PA(22:6(5Z,7Z,10Z,13Z,16Z,19Z)-OH(4)/22:1(13Z)); PA(22:6(5Z,7Z,10Z,13Z,16Z,19Z)-OH(4)/22:2(13Z,16Z)); PA(22:6(5Z,7Z,10Z,13Z,16Z,19Z)-OH(4)/22:4(7Z,10Z,13Z,16Z)); PA(22:6(5Z,7Z,10Z,13Z,16Z,19Z)-OH(4)/22:5(4Z,7Z,10Z,13Z,16Z)); PA(22:6(5Z,7Z,10Z,13Z,16Z,19Z)-OH(4)/22:5(7Z,10Z,13Z,16Z,19Z)); PA(22:6(5Z,7Z,10Z,13Z,16Z,19Z)-OH(4)/22:6(4Z,7Z,10Z,13Z,16Z,19Z)); PA(22:6(5Z,7Z,10Z,13Z,16Z,19Z)-OH(4)/24:0); PA(22:6(5Z,7Z,10Z,13Z,16Z,19Z)-OH(4)/24:1(15Z)); PA(22:6(5Z,7Z,10Z,13Z,16Z,19Z)-OH(4)/8:0); PA(22:6(5Z,7Z,10Z,13Z,16Z,19Z)-OH(4)/a-13:0); PA(22:6(5Z,7Z,10Z,13Z,16Z,19Z)-OH(4)/a-15:0); PA(22:6(5Z,7Z,10Z,13Z,16Z,19Z)-OH(4)/a-17:0); PA(22:6(5Z,7Z,10Z,13Z,16Z,19Z)-OH(4)/a-21:0); PA(22:6(5Z,7Z,10Z,13Z,16Z,19Z)-OH(4)/a-25:0); PA(22:6(5Z,7Z,10Z,13Z,16Z,19Z)-OH(4)/i-12:0); PA(22:6(5Z,7Z,10Z,13Z,16Z,19Z)-OH(4)/i-13:0); PA(22:6(5Z,7Z,10Z,13Z,16Z,19Z)-OH(4)/i-14:0); PA(22:6(5Z,7Z,10Z,13Z,16Z,19Z)-OH(4)/i-15:0); PA(22:6(5Z,7Z,10Z,13Z,16Z,19Z)-OH(4)/i-16:0); PA(22:6(5Z,7Z,10Z,13Z,16Z,19Z)-OH(4)/i-17:0); PA(22:6(5Z,7Z,10Z,13Z,16Z,19Z)-OH(4)/i-18:0); PA(22:6(5Z,7Z,10Z,13Z,16Z,19Z)-OH(4)/i-19:0); PA(22:6(5Z,7Z,10Z,13Z,16Z,19Z)-OH(4)/i-20:0); PA(22:6(5Z,7Z,10Z,13Z,16Z,19Z)-OH(4)/i-21:0); PA(22:6(5Z,7Z,10Z,13Z,16Z,19Z)-OH(4)/i-22:0); PA(22:6(5Z,7Z,10Z,13Z,16Z,19Z)-OH(4)/i-24:0); PA(22:6(5Z,7Z,10Z,13Z,16Z,19Z)-OH(4)/P-16:0); PA(22:6(5Z,8E,10Z,13Z,15E,19Z)-2OH(7S, 17S)/10:0); PA(22:6(5Z,8E,10Z,13Z,15E,19Z)-2OH(7S, 17S)/12:0); PA(22:6(5Z,8E,10Z,13Z,15E,19Z)-2OH(7S, 17S)/13:0); PA(22:6(5Z,8E,10Z,13Z,15E,19Z)-2OH(7S, 17S)/14:0); PA(22:6(5Z,8E,10Z,13Z,15E,19Z)-2OH(7S, 17S)/14:1(9Z)); PA(22:6(5Z,8E,10Z,13Z,15E,19Z)-2OH(7S, 17S)/15:0); PA(22:6(5Z,8E,10Z,13Z,15E,19Z)-2OH(7S, 17S)/16:0); PA(22:6(5Z,8E,10Z,13Z,15E,19Z)-2OH(7S, 17S)/16:1(9Z)); PA(22:6(5Z,8E,10Z,13Z,15E,19Z)-2OH(7S, 17S)/17:0); PA(22:6(5Z,8E,10Z,13Z,15E,19Z)-2OH(7S, 17S)/18:0); PA(22:6(5Z,8E,10Z,13Z,15E,19Z)-2OH(7S, 17S)/18:1(11Z)); PA(22:6(5Z,8E,10Z,13Z,15E,19Z)-2OH(7S, 17S)/18:1(9Z)); PA(22:6(5Z,8E,10Z,13Z,15E,19Z)-2OH(7S, 17S)/18:2(9Z,11Z)); PA(22:6(5Z,8E,10Z,13Z,15E,19Z)-2OH(7S, 17S)/18:2(9Z,12Z)); PA(22:6(5Z,8E,10Z,13Z,15E,19Z)-2OH(7S, 17S)/18:3(6Z,9Z,12Z)); PA(22:6(5Z,8E,10Z,13Z,15E,19Z)-2OH(7S, 17S)/18:3(9Z,12Z,15Z)); PA(22:6(5Z,8E,10Z,13Z,15E,19Z)-2OH(7S, 17S)/18:4(6Z,9Z,12Z,15Z)); PA(22:6(5Z,8E,10Z,13Z,15E,19Z)-2OH(7S, 17S)/19:0); PA(22:6(5Z,8E,10Z,13Z,15E,19Z)-2OH(7S, 17S)/19:2(10Z,13Z)); PA(22:6(5Z,8E,10Z,13Z,15E,19Z)-2OH(7S, 17S)/20:0); PA(22:6(5Z,8E,10Z,13Z,15E,19Z)-2OH(7S, 17S)/20:1(11Z)); PA(22:6(5Z,8E,10Z,13Z,15E,19Z)-2OH(7S, 17S)/20:2(11Z,14Z)); PA(22:6(5Z,8E,10Z,13Z,15E,19Z)-2OH(7S, 17S)/20:3(5Z,8Z,11Z)); PA(22:6(5Z,8E,10Z,13Z,15E,19Z)-2OH(7S, 17S)/20:3(8Z,11Z,14Z)); PA(22:6(5Z,8E,10Z,13Z,15E,19Z)-2OH(7S, 17S)/20:4(5Z,8Z,11Z,14Z)); PA(22:6(5Z,8E,10Z,13Z,15E,19Z)-2OH(7S, 17S)/20:4(8Z,11Z,14Z,17Z)); PA(22:6(5Z,8E,10Z,13Z,15E,19Z)-2OH(7S, 17S)/20:5(5Z,8Z,11Z,14Z,17Z)); PA(22:6(5Z,8E,10Z,13Z,15E,19Z)-2OH(7S, 17S)/21:0); PA(22:6(5Z,8E,10Z,13Z,15E,19Z)-2OH(7S, 17S)/22:0); PA(22:6(5Z,8E,10Z,13Z,15E,19Z)-2OH(7S, 17S)/22:1(13Z)); PA(22:6(5Z,8E,10Z,13Z,15E,19Z)-2OH(7S, 17S)/22:2(13Z,16Z)); PA(22:6(5Z,8E,10Z,13Z,15E,19Z)-2OH(7S, 17S)/22:4(7Z,10Z,13Z,16Z)); PA(22:6(5Z,8E,10Z,13Z,15E,19Z)-2OH(7S, 17S)/22:5(4Z,7Z,10Z,13Z,16Z)); PA(22:6(5Z,8E,10Z,13Z,15E,19Z)-2OH(7S, 17S)/22:5(7Z,10Z,13Z,16Z,19Z)); PA(22:6(5Z,8E,10Z,13Z,15E,19Z)-2OH(7S, 17S)/22:6(4Z,7Z,10Z,13Z,16Z,19Z)); PA(22:6(5Z,8E,10Z,13Z,15E,19Z)-2OH(7S, 17S)/24:0); PA(22:6(5Z,8E,10Z,13Z,15E,19Z)-2OH(7S, 17S)/24:1(15Z)); PA(22:6(5Z,8E,10Z,13Z,15E,19Z)-2OH(7S, 17S)/2:0); PA(22:6(5Z,8E,10Z,13Z,15E,19Z)-2OH(7S, 17S)/8:0); PA(22:6(5Z,8E,10Z,13Z,15E,19Z)-2OH(7S, 17S)/a-13:0); PA(22:6(5Z,8E,10Z,13Z,15E,19Z)-2OH(7S, 17S)/a-15:0); PA(22:6(5Z,8E,10Z,13Z,15E,19Z)-2OH(7S, 17S)/a-17:0); PA(22:6(5Z,8E,10Z,13Z,15E,19Z)-2OH(7S, 17S)/a-21:0); PA(22:6(5Z,8E,10Z,13Z,15E,19Z)-2OH(7S, 17S)/a-25:0); PA(22:6(5Z,8E,10Z,13Z,15E,19Z)-2OH(7S, 17S)/i-12:0); PA(22:6(5Z,8E,10Z,13Z,15E,19Z)-2OH(7S, 17S)/i-13:0); PA(22:6(5Z,8E,10Z,13Z,15E,19Z)-2OH(7S, 17S)/i-14:0); PA(22:6(5Z,8E,10Z,13Z,15E,19Z)-2OH(7S, 17S)/i-15:0); PA(22:6(5Z,8E,10Z,13Z,15E,19Z)-2OH(7S, 17S)/i-16:0); PA(22:6(5Z,8E,10Z,13Z,15E,19Z)-2OH(7S, 17S)/i-17:0); PA(22:6(5Z,8E,10Z,13Z,15E,19Z)-2OH(7S, 17S)/i-18:0); PA(22:6(5Z,8E,10Z,13Z,15E,19Z)-2OH(7S, 17S)/i-19:0); PA(22:6(5Z,8E,10Z,13Z,15E,19Z)-2OH(7S, 17S)/i-20:0); PA(22:6(5Z,8E,10Z,13Z,15E,19Z)-2OH(7S, 17S)/i-21:0); PA(22:6(5Z,8E,10Z,13Z,15E,19Z)-2OH(7S, 17S)/i-22:0); PA(22:6(5Z,8E,10Z,13Z,15E,19Z)-2OH(7S, 17S)/i-24:0); PA(22:6(5Z,8E,10Z,13Z,15E,19Z)-2OH(7S, 17S)/P-16:0); PA(24:0/14:0); PA(24:0/14:1(9Z)); PA(24:0/15:0); PA(24:0/16:0); PA(24:0/16:1(9Z)); PA(24:0/18:0); PA(24:0/18:1(11Z)); PA(24:0/18:1(12Z)-2OH(9,10)); PA(24:0/18:1(12Z)-O(9S,10R)); PA(24:0/18:1(9Z)); PA(24:0/18:1(9Z)-O(12,13)); PA(24:0/18:2(10E,12Z)+=O(9)); PA(24:0/18:2(9Z,11E)+=O(13)); PA(24:0/18:2(9Z,12Z)); PA(24:0/18:3(10,12,15)-OH(9)); PA(24:0/18:3(6Z,9Z,12Z)); PA(24:0/18:3(9,11,15)-OH(13)); PA(24:0/18:3(9Z,12Z,15Z)); PA(24:0/18:4(6Z,9Z,12Z,15Z)); PA(24:0/20:0); PA(24:0/20:1(11Z)); PA(24:0/20:2(11Z,14Z)); PA(24:0/20:3(5Z,11Z,14Z)-O(8,9)); PA(24:0/20:3(5Z,8Z,11Z)); PA(24:0/20:3(5Z,8Z,11Z)-O(14R,15S)); PA(24:0/20:3(5Z,8Z,14Z)-O(11S,12R)); PA(24:0/20:3(6,8,11)-OH(5)); PA(24:0/20:3(8Z,11Z,14Z)); PA(24:0/20:3(8Z,11Z,14Z)-2OH(5,6)); PA(24:0/20:3(8Z,11Z,14Z)-O(5,6)); PA(24:0/20:4(5E,8Z,12Z,14Z)-OH(11R)); PA(24:0/20:4(5Z,7E,11Z,14Z)-OH(9)); PA(24:0/20:4(5Z,8Z,10E,14Z)-OH(12S)); PA(24:0/20:4(5Z,8Z,11Z,13E)+=O(15)); PA(24:0/20:4(5Z,8Z,11Z,13E)-OH(15S)); PA(24:0/20:4(5Z,8Z,11Z,14Z)); PA(24:0/20:4(5Z,8Z,11Z,14Z)-OH(16R)); PA(24:0/20:4(5Z,8Z,11Z,14Z)-OH(17)); PA(24:0/20:4(5Z,8Z,11Z,14Z)-OH(18R)); PA(24:0/20:4(5Z,8Z,11Z,14Z)-OH(19S)); PA(24:0/20:4(5Z,8Z,11Z,14Z)-OH(20)); PA(24:0/20:4(6E,8Z,11Z,13E)-2OH(5S,15S)); PA(24:0/20:4(6E,8Z,11Z,14Z)+=O(5)); PA(24:0/20:4(6E,8Z,11Z,14Z)-OH(5S)); PA(24:0/20:4(6Z,8E,10E,14Z)-2OH(5S,12R)); PA(24:0/20:4(7E,9E,11Z,13E)-3OH(5S,6R,15S)); PA(24:0/20:4(8Z,11Z,14Z,17Z)); PA(24:0/20:4(8Z,11Z,14Z,17Z)-2OH(5S,6R)); PA(24:0/20:5(5Z,8Z,10E,14Z,17Z)-OH(12)); PA(24:0/20:5(5Z,8Z,11Z,14Z,16E)-OH(18)); PA(24:0/20:5(5Z,8Z,11Z,14Z,16E)-OH(18R)); PA(24:0/20:5(5Z,8Z,11Z,14Z,17Z)); PA(24:0/20:5(6E,8Z,11Z,14Z,17Z)-OH(5)); PA(24:0/20:5(7Z,9Z,11E,13E,17Z)-3OH(5,6,15)); PA(24:0/22:0); PA(24:0/22:1(13Z)); PA(24:0/22:2(13Z,16Z)); PA(24:0/22:4(7Z,10Z,13Z,16Z)); PA(24:0/22:5(4Z,7Z,10Z,13Z,16Z)); PA(24:0/22:5(4Z,7Z,10Z,13Z,19Z)-O(16,17)); PA(24:0/22:5(7Z,10Z,13Z,16Z,19Z)); PA(24:0/22:6(4Z,7Z,10Z,12E,16Z,19Z)-OH(14)); PA(24:0/22:6(4Z,7Z,10Z,13E,15E,19Z)-OH(17)); PA(24:0/22:6(4Z,7Z,10Z,13Z,16Z,19Z)); PA(24:0/22:6(4Z,7Z,11E,13Z,15E,19Z)-2OH(10S,17)); PA(24:0/22:6(4Z,8Z,10Z,13Z,16Z,19Z)-OH(7)); PA(24:0/22:6(5Z,7Z,10Z,13Z,16Z,19Z)-OH(4)); PA(24:0/22:6(5Z,8E,10Z,13Z,15E,19Z)-2OH(7S, 17S)); PA(24:0/24:0); PA(24:0/24:1(15Z)); PA(24:0/5-iso PGF2VI); PA(24:0/6 keto-PGF1alpha); PA(24:0/LTE4); PA(24:0/PGD1); PA(24:0/PGD2); PA(24:0/PGE1); PA(24:0/PGE2); PA(24:0/PGF1alpha); PA(24:0/PGF2alpha); PA(24:0/PGJ2); PA(24:0/TXB2); PA(24:1(15Z)/14:0); PA(24:1(15Z)/14:1(9Z)); PA(24:1(15Z)/15:0); PA(24:1(15Z)/16:0); PA(24:1(15Z)/16:1(9Z)); PA(24:1(15Z)/18:0); PA(24:1(15Z)/18:1(11Z)); PA(24:1(15Z)/18:1(12Z)-2OH(9,10)); PA(24:1(15Z)/18:1(12Z)-O(9S,10R)); PA(24:1(15Z)/18:1(9Z)); PA(24:1(15Z)/18:1(9Z)-O(12,13)); PA(24:1(15Z)/18:2(10E,12Z)+=O(9)); PA(24:1(15Z)/18:2(9Z,11E)+=O(13)); PA(24:1(15Z)/18:2(9Z,12Z)); PA(24:1(15Z)/18:3(10,12,15)-OH(9)); PA(24:1(15Z)/18:3(6Z,9Z,12Z)); PA(24:1(15Z)/18:3(9,11,15)-OH(13)); PA(24:1(15Z)/18:3(9Z,12Z,15Z)); PA(24:1(15Z)/18:4(6Z,9Z,12Z,15Z)); PA(24:1(15Z)/20:0); PA(24:1(15Z)/20:1(11Z)); PA(24:1(15Z)/20:2(11Z,14Z)); PA(24:1(15Z)/20:3(5Z,11Z,14Z)-O(8,9)); PA(24:1(15Z)/20:3(5Z,8Z,11Z)); PA(24:1(15Z)/20:3(5Z,8Z,11Z)-O(14R,15S)); PA(24:1(15Z)/20:3(5Z,8Z,14Z)-O(11S,12R)); PA(24:1(15Z)/20:3(6,8,11)-OH(5)); PA(24:1(15Z)/20:3(8Z,11Z,14Z)); PA(24:1(15Z)/20:3(8Z,11Z,14Z)-2OH(5,6)); PA(24:1(15Z)/20:3(8Z,11Z,14Z)-O(5,6)); PA(24:1(15Z)/20:4(5E,8Z,12Z,14Z)-OH(11R)); PA(24:1(15Z)/20:4(5Z,7E,11Z,14Z)-OH(9)); PA(24:1(15Z)/20:4(5Z,8Z,10E,14Z)-OH(12S)); PA(24:1(15Z)/20:4(5Z,8Z,11Z,13E)+=O(15)); PA(24:1(15Z)/20:4(5Z,8Z,11Z,13E)-OH(15S)); PA(24:1(15Z)/20:4(5Z,8Z,11Z,14Z)); PA(24:1(15Z)/20:4(5Z,8Z,11Z,14Z)-OH(16R)); PA(24:1(15Z)/20:4(5Z,8Z,11Z,14Z)-OH(17)); PA(24:1(15Z)/20:4(5Z,8Z,11Z,14Z)-OH(18R)); PA(24:1(15Z)/20:4(5Z,8Z,11Z,14Z)-OH(19S)); PA(24:1(15Z)/20:4(5Z,8Z,11Z,14Z)-OH(20)); PA(24:1(15Z)/20:4(6E,8Z,11Z,13E)-2OH(5S,15S)); PA(24:1(15Z)/20:4(6E,8Z,11Z,14Z)+=O(5)); PA(24:1(15Z)/20:4(6E,8Z,11Z,14Z)-OH(5S)); PA(24:1(15Z)/20:4(6Z,8E,10E,14Z)-2OH(5S,12R)); PA(24:1(15Z)/20:4(7E,9E,11Z,13E)-3OH(5S,6R,15S)); PA(24:1(15Z)/20:4(8Z,11Z,14Z,17Z)); PA(24:1(15Z)/20:4(8Z,11Z,14Z,17Z)-2OH(5S,6R)); PA(24:1(15Z)/20:5(5Z,8Z,10E,14Z,17Z)-OH(12)); PA(24:1(15Z)/20:5(5Z,8Z,11Z,14Z,16E)-OH(18)); PA(24:1(15Z)/20:5(5Z,8Z,11Z,14Z,16E)-OH(18R)); PA(24:1(15Z)/20:5(5Z,8Z,11Z,14Z,17Z)); PA(24:1(15Z)/20:5(6E,8Z,11Z,14Z,17Z)-OH(5)); PA(24:1(15Z)/20:5(7Z,9Z,11E,13E,17Z)-3OH(5,6,15)); PA(24:1(15Z)/22:0); PA(24:1(15Z)/22:1(13Z)); PA(24:1(15Z)/22:2(13Z,16Z)); PA(24:1(15Z)/22:4(7Z,10Z,13Z,16Z)); PA(24:1(15Z)/22:5(4Z,7Z,10Z,13Z,16Z)); PA(24:1(15Z)/22:5(4Z,7Z,10Z,13Z,19Z)-O(16,17)); PA(24:1(15Z)/22:5(7Z,10Z,13Z,16Z,19Z)); PA(24:1(15Z)/22:6(4Z,7Z,10Z,12E,16Z,19Z)-OH(14)); PA(24:1(15Z)/22:6(4Z,7Z,10Z,13E,15E,19Z)-OH(17)); PA(24:1(15Z)/22:6(4Z,7Z,10Z,13Z,16Z,19Z)); PA(24:1(15Z)/22:6(4Z,7Z,11E,13Z,15E,19Z)-2OH(10S,17)); PA(24:1(15Z)/22:6(4Z,8Z,10Z,13Z,16Z,19Z)-OH(7)); PA(24:1(15Z)/22:6(5Z,7Z,10Z,13Z,16Z,19Z)-OH(4)); PA(24:1(15Z)/22:6(5Z,8E,10Z,13Z,15E,19Z)-2OH(7S, 17S)); PA(24:1(15Z)/24:0); PA(24:1(15Z)/24:1(15Z)); PA(24:1(15Z)/5-iso PGF2VI); PA(24:1(15Z)/6 keto-PGF1alpha); PA(24:1(15Z)/LTE4); PA(24:1(15Z)/PGD1); PA(24:1(15Z)/PGD2); PA(24:1(15Z)/PGE1); PA(24:1(15Z)/PGE2); PA(24:1(15Z)/PGF1alpha); PA(24:1(15Z)/PGF2alpha); PA(24:1(15Z)/PGJ2); PA(24:1(15Z)/TXB2); PA(2:0/18:1(12Z)-2OH(9,10)); PA(2:0/18:1(12Z)-O(9S,10R)); PA(2:0/18:1(9Z)-O(12,13)); PA(2:0/18:2(10E,12Z)+=O(9)); PA(2:0/18:2(9Z,11E)+=O(13)); PA(2:0/18:3(10,12,15)-OH(9)); PA(2:0/18:3(9,11,15)-OH(13)); PA(2:0/20:3(5Z,11Z,14Z)-O(8,9)); PA(2:0/20:3(5Z,8Z,11Z)-O(14R,15S)); PA(2:0/20:3(5Z,8Z,14Z)-O(11S,12R)); PA(2:0/20:3(6,8,11)-OH(5)); PA(2:0/20:3(8Z,11Z,14Z)-2OH(5,6)); PA(2:0/20:3(8Z,11Z,14Z)-O(5,6)); PA(2:0/20:4(5E,8Z,12Z,14Z)-OH(11R)); PA(2:0/20:4(5Z,7E,11Z,14Z)-OH(9)); PA(2:0/20:4(5Z,8Z,10E,14Z)-OH(12S)); PA(2:0/20:4(5Z,8Z,11Z,13E)+=O(15)); PA(2:0/20:4(5Z,8Z,11Z,13E)-OH(15S)); PA(2:0/20:4(5Z,8Z,11Z,14Z)-OH(16R)); PA(2:0/20:4(5Z,8Z,11Z,14Z)-OH(17)); PA(2:0/20:4(5Z,8Z,11Z,14Z)-OH(18R)); PA(2:0/20:4(5Z,8Z,11Z,14Z)-OH(19S)); PA(2:0/20:4(5Z,8Z,11Z,14Z)-OH(20)); PA(2:0/20:4(6E,8Z,11Z,13E)-2OH(5S,15S)); PA(2:0/20:4(6E,8Z,11Z,14Z)+=O(5)); PA(2:0/20:4(6E,8Z,11Z,14Z)-OH(5S)); PA(2:0/20:4(6Z,8E,10E,14Z)-2OH(5S,12R)); PA(2:0/20:4(7E,9E,11Z,13E)-3OH(5S,6R,15S)); PA(2:0/20:5(5Z,8Z,10E,14Z,17Z)-OH(12)); PA(2:0/20:5(5Z,8Z,11Z,14Z,16E)-OH(18)); PA(2:0/20:5(5Z,8Z,11Z,14Z,16E)-OH(18R)); PA(2:0/20:5(6E,8Z,11Z,14Z,17Z)-OH(5)); PA(2:0/20:5(7Z,9Z,11E,13E,17Z)-3OH(5,6,15)); PA(2:0/22:5(4Z,7Z,10Z,13Z,19Z)-O(16,17)); PA(2:0/22:6(4Z,7Z,10Z,12E,16Z,19Z)-OH(14)); PA(2:0/22:6(4Z,7Z,10Z,13E,15E,19Z)-OH(17)); PA(2:0/22:6(4Z,7Z,11E,13Z,15E,19Z)-2OH(10S,17)); PA(2:0/22:6(4Z,8Z,10Z,13Z,16Z,19Z)-OH(7)); PA(2:0/22:6(5Z,7Z,10Z,13Z,16Z,19Z)-OH(4)); PA(2:0/22:6(5Z,8E,10Z,13Z,15E,19Z)-2OH(7S, 17S)); PA(2:0/5-iso PGF2VI); PA(2:0/6 keto-PGF1alpha); PA(2:0/LTE4); PA(2:0/PGD1); PA(2:0/PGD2); PA(2:0/PGE1); PA(2:0/PGE2); PA(2:0/PGF1alpha); PA(2:0/PGF2alpha); PA(2:0/PGJ2); PA(2:0/TXB2); PA(5-iso PGF2VI/10:0); PA(5-iso PGF2VI/12:0); PA(5-iso PGF2VI/13:0); PA(5-iso PGF2VI/14:0); PA(5-iso PGF2VI/14:1(9Z)); PA(5-iso PGF2VI/15:0); PA(5-iso PGF2VI/16:0); PA(5-iso PGF2VI/17:0); PA(5-iso PGF2VI/18:0); PA(5-iso PGF2VI/18:1(11Z)); PA(5-iso PGF2VI/18:1(9Z)); PA(5-iso PGF2VI/18:2(9Z,11Z)); PA(5-iso PGF2VI/18:2(9Z,12Z)); PA(5-iso PGF2VI/18:3(6Z,9Z,12Z)); PA(5-iso PGF2VI/18:3(9Z,12Z,15Z)); PA(5-iso PGF2VI/18:4(6Z,9Z,12Z,15Z)); PA(5-iso PGF2VI/19:0); PA(5-iso PGF2VI/19:2(10Z,13Z)); PA(5-iso PGF2VI/20:0); PA(5-iso PGF2VI/20:1(11Z)); PA(5-iso PGF2VI/20:2(11Z,14Z)); PA(5-iso PGF2VI/20:3(5Z,8Z,11Z)); PA(5-iso PGF2VI/20:3(8Z,11Z,14Z)); PA(5-iso PGF2VI/20:4(5Z,8Z,11Z,14Z)); PA(5-iso PGF2VI/20:4(8Z,11Z,14Z,17Z)); PA(5-iso PGF2VI/20:5(5Z,8Z,11Z,14Z,17Z)); PA(5-iso PGF2VI/21:0); PA(5-iso PGF2VI/22:0); PA(5-iso PGF2VI/22:1(13Z)); PA(5-iso PGF2VI/22:2(13Z,16Z)); PA(5-iso PGF2VI/22:4(7Z,10Z,13Z,16Z)); PA(5-iso PGF2VI/22:5(4Z,7Z,10Z,13Z,16Z)); PA(5-iso PGF2VI/22:5(7Z,10Z,13Z,16Z,19Z)); PA(5-iso PGF2VI/22:6(4Z,7Z,10Z,13Z,16Z,19Z)); PA(5-iso PGF2VI/24:0); PA(5-iso PGF2VI/24:1(15Z)); PA(5-iso PGF2VI/2:0); PA(5-iso PGF2VI/8:0); PA(5-iso PGF2VI/a-13:0); PA(5-iso PGF2VI/a-15:0); PA(5-iso PGF2VI/a-17:0); PA(5-iso PGF2VI/a-21:0); PA(5-iso PGF2VI/a-25:0); PA(5-iso PGF2VI/i-12:0); PA(5-iso PGF2VI/i-13:0); PA(5-iso PGF2VI/i-14:0); PA(5-iso PGF2VI/i-15:0); PA(5-iso PGF2VI/i-16:0); PA(5-iso PGF2VI/i-17:0); PA(5-iso PGF2VI/i-18:0); PA(5-iso PGF2VI/i-19:0); PA(5-iso PGF2VI/i-20:0)